Organism: Homo sapiens
Category: Metabolic

Description:
A triglyceride (TG, triacylglycerol, TAG, or triacylglyceride) is an ester derived from glycerol and three fatty acids. Triglycerides are the main constituents of body fat in humans and other animals, as well as vegetable fat. They are also present in the blood to enable the bidirectional transference of adipose fat and blood glucose from the liver, and are a major component of human skin oils. (Wikipedia) De novo biosynthesis of triglycerides is also known as the phosphatidic acid pathway, and it is mainly associated with the liver and adipose tissue. All membrane-localized enzymes are coloured dark green in the image. First, dihydroxyacetone phosphate (or glycerone phosphate) from glycolysis is used by the cytosolic enzyme glycerol-3-phosphate dehydrogenase [NAD(+)] to synthesize sn-glycerol 3-phosphate. Second, the mitochondrial outer membrane enzyme glycerol-3-phosphate acyltransferase esterifies an acyl-group to the sn-1 position of sn-glycerol 3-phosphate to form 1-acyl-sn-glycerol 3-phosphate (lysophosphatidic acid or LPA). The next three steps are localized to the endoplasmic reticulum membrane. The enzyme 1-acyl-sn-glycerol-3-phosphate acyltransferase converts LPA into phosphatidic acid (1,2-diacyl-sn-glycerol 3-phosphate) by esterifying an acyl-group to the sn-2 position of the glycerol backbone. Next, magnesium-dependent phosphatidate phosphatase catalyzes the conversion of phosphatidic acid into diacylglycerol. Last, the enzyme diacylglycerol O-acyltransferase synthesizes triacylglycerol from diacylglycerol and a fatty acyl-CoA.

Reactions and transport:
1. NADH + Dihydroxyacetone phosphate + Hydrogen Ion => NAD + Glycerol 3-phosphate; enzyme: Glycerol-3-phosphate dehydrogenase [NAD(+)], cytoplasmic (GPD1)
2. Docosanoyl-CoA + Glycerol 3-phosphate => Coenzyme A + LPA(22:0/0:0); enzyme: Glycerol-3-phosphate acyltransferase 1, mitochondrial (GPAM)
3. Isoeicosanoyl-CoA + LPA(22:0/0:0) => Coenzyme A + PA(22:0/i-20:0); enzyme: 1-acyl-sn-glycerol-3-phosphate acyltransferase alpha (AGPAT1)
4. Water + PA(22:0/i-20:0) => DG(22:0/i-20:0/0:0) + Phosphate; enzyme: Phosphatidate phosphatase LPIN1 (LPIN1)
5. DG(22:0/i-20:0/0:0) + Decanoyl-CoA => Coenzyme A + TG(22:0/i-20:0/10:0); enzyme: Diacylglycerol O-acyltransferase 1 (DGAT1)

Linked pathways:
Glycolysis via Dihydroxyacetone phosphate

Proteins:
Glycerol-3-phosphate acyltransferase 1, mitochondrial (GPAM, Q9HCL2); Glycerol-3-phosphate dehydrogenase [NAD(+)], cytoplasmic (GPD1, P21695); 1-acyl-sn-glycerol-3-phosphate acyltransferase alpha (AGPAT1, Q99943); Diacylglycerol O-acyltransferase 1 (DGAT1, O75907); Phosphatidate phosphatase LPIN1 (LPIN1, Q14693)

Metabolites:
Coenzyme A; DG(22:0/i-20:0/0:0); Decanoyl-CoA; Dihydroxyacetone phosphate; Docosanoyl-CoA; Glycerol 3-phosphate; Hydrogen Ion; Isoeicosanoyl-CoA; LPA(22:0/0:0); NAD; NADH; PA(22:0/i-20:0); Phosphate; TG(22:0/i-20:0/10:0); Water

References:
PMID 18238778, PMID 21873652, PMID 16214399, PMID 8944226, PMID 24549054, PMID 7772607, PMID 14702039, PMID 17974005

Pathway: De Novo Triacylglycerol Biosynthesis TG(22:0/i-20:0/10:0) (SMP0036711, PW037613)